# Fatty acid metabolism - Streptococcus thermophilus ASCC 1275
KEGG pathway sthe01212
Organism: Streptococcus thermophilus ASCC 1275 (Prokaryotes > Bacteria > Bacilli > Streptococcus)
Genes are placed on KEGG's reference pathway by orthology. The organism may not use every step.
Only part of this genome's gene assignments is listed here.
Class: Pathway map

Fatty acid biosynthesis, elongation (module M00083, complete in this genome):
(1) Acetyl-[acyl-carrier protein] + Malonyl-[acyl-carrier protein] => Acetoacetyl-[acp]. Acetyl-[acyl-carrier protein] + Malonyl-[acyl-carrier protein] <=> Acetoacetyl-[acp] + CO2 + Acyl-carrier protein (R04355, EC 2.3.1.179). Catalysed by 3-oxoacyl-[acyl-carrier-protein] synthase II: T303_03100.
(2) Acetoacetyl-[acp] => (3R)-3-Hydroxybutanoyl-[acyl-carrier protein]. (3R)-3-Hydroxybutanoyl-[acyl-carrier protein] + NADP+ <=> Acetoacetyl-[acp] + NADPH + H+ (R04533, EC 1.1.1.100). Catalysed by 3-oxoacyl-[acyl-carrier protein] reductase: T303_03095.
(3) (3R)-3-Hydroxybutanoyl-[acyl-carrier protein] => But-2-enoyl-[acyl-carrier protein]. (3R)-3-Hydroxybutanoyl-[acyl-carrier protein] <=> But-2-enoyl-[acyl-carrier protein] + H2O (R04428, EC 4.2.1.59). Catalysed by 3-hydroxyacyl-[acyl-carrier-protein] dehydratase: T303_03110.
(4) But-2-enoyl-[acyl-carrier protein] => Butyryl-[acp]. Butyryl-[acp] + NAD+ <=> But-2-enoyl-[acyl-carrier protein] + NADH + H+ (R04429, EC 1.3.1.9). Catalysed by enoyl-[acyl-carrier protein] reductase II: T303_03085.
(5) Butyryl-[acp] + Malonyl-[acyl-carrier protein] => 3-Oxohexanoyl-[acp]. Butyryl-[acp] + Malonyl-[acyl-carrier protein] <=> 3-Oxohexanoyl-[acp] + CO2 + Acyl-carrier protein (R04952, EC 2.3.1.179). Catalysed by 3-oxoacyl-[acyl-carrier-protein] synthase II: T303_03100.
(6) 3-Oxohexanoyl-[acp] => (3R)-3-Hydroxyhexanoyl-[acyl-carrier protein]. (3R)-3-Hydroxyhexanoyl-[acyl-carrier protein] + NADP+ <=> 3-Oxohexanoyl-[acp] + NADPH + H+ (R04953, EC 1.1.1.100). Catalysed by 3-oxoacyl-[acyl-carrier protein] reductase: T303_03095.
(7) (3R)-3-Hydroxyhexanoyl-[acyl-carrier protein] => trans-Hex-2-enoyl-[acp]. (3R)-3-Hydroxyhexanoyl-[acyl-carrier protein] <=> trans-Hex-2-enoyl-[acp] + H2O (R04954, EC 4.2.1.59). Catalysed by 3-hydroxyacyl-[acyl-carrier-protein] dehydratase: T303_03110.
(8) trans-Hex-2-enoyl-[acp] => Hexanoyl-[acp]. Hexanoyl-[acp] + NAD+ <=> trans-Hex-2-enoyl-[acp] + NADH + H+ (R04955, EC 1.3.1.9). Catalysed by enoyl-[acyl-carrier protein] reductase II: T303_03085.
(9) Hexanoyl-[acp] + Malonyl-[acyl-carrier protein] => 3-Oxooctanoyl-[acp]. Hexanoyl-[acp] + Malonyl-[acyl-carrier protein] <=> 3-Oxooctanoyl-[acp] + CO2 + Acyl-carrier protein (R04957, EC 2.3.1.179). Catalysed by 3-oxoacyl-[acyl-carrier-protein] synthase II: T303_03100.
(10) 3-Oxooctanoyl-[acp] => (3R)-3-Hydroxyoctanoyl-[acyl-carrier protein]. (3R)-3-Hydroxyoctanoyl-[acyl-carrier protein] + NADP+ <=> 3-Oxooctanoyl-[acp] + NADPH + H+ (R04536, EC 1.1.1.100). Catalysed by 3-oxoacyl-[acyl-carrier protein] reductase: T303_03095.
(11) (3R)-3-Hydroxyoctanoyl-[acyl-carrier protein] => trans-Oct-2-enoyl-[acp]. (3R)-3-Hydroxyoctanoyl-[acyl-carrier protein] <=> trans-Oct-2-enoyl-[acp] + H2O (R04537, EC 4.2.1.59). Catalysed by 3-hydroxyacyl-[acyl-carrier-protein] dehydratase: T303_03110.
(12) trans-Oct-2-enoyl-[acp] => Octanoyl-[acp]. Octanoyl-[acp] + NAD+ <=> trans-Oct-2-enoyl-[acp] + NADH + H+ (R04958, EC 1.3.1.9). Catalysed by enoyl-[acyl-carrier protein] reductase II: T303_03085.
(13) Octanoyl-[acp] + Malonyl-[acyl-carrier protein] => 3-Oxodecanoyl-[acp]. Octanoyl-[acp] + Malonyl-[acyl-carrier protein] <=> 3-Oxodecanoyl-[acp] + CO2 + Acyl-carrier protein (R04960, EC 2.3.1.179). Catalysed by 3-oxoacyl-[acyl-carrier-protein] synthase II: T303_03100.
(14) 3-Oxodecanoyl-[acp] => (3R)-3-Hydroxydecanoyl-[acyl-carrier protein]. (3R)-3-Hydroxydecanoyl-[acyl-carrier protein] + NADP+ <=> 3-Oxodecanoyl-[acp] + NADPH (R04534, EC 1.1.1.100). Catalysed by 3-oxoacyl-[acyl-carrier protein] reductase: T303_03095.
(15) (3R)-3-Hydroxydecanoyl-[acyl-carrier protein] => trans-Dec-2-enoyl-[acp]. (3R)-3-Hydroxydecanoyl-[acyl-carrier protein] <=> trans-Dec-2-enoyl-[acp] + H2O (R04535, EC 4.2.1.59). Catalysed by 3-hydroxyacyl-[acyl-carrier-protein] dehydratase: T303_03110.
(16) trans-Dec-2-enoyl-[acp] => Decanoyl-[acp]. Decanoyl-[acp] + NAD+ <=> trans-Dec-2-enoyl-[acp] + NADH + H+ (R04961, EC 1.3.1.9). Catalysed by enoyl-[acyl-carrier protein] reductase II: T303_03085.
(17) Decanoyl-[acp] + Malonyl-[acyl-carrier protein] => 3-Oxododecanoyl-[acp]. Decanoyl-[acp] + Malonyl-[acyl-carrier protein] <=> 3-Oxododecanoyl-[acp] + CO2 + Acyl-carrier protein (R04963, EC 2.3.1.179). Catalysed by 3-oxoacyl-[acyl-carrier-protein] synthase II: T303_03100.
(18) 3-Oxododecanoyl-[acp] => (3R)-3-Hydroxydodecanoyl-[acyl-carrier protein]. (3R)-3-Hydroxydodecanoyl-[acyl-carrier protein] + NADP+ <=> 3-Oxododecanoyl-[acp] + NADPH + H+ (R04964, EC 1.1.1.100). Catalysed by 3-oxoacyl-[acyl-carrier protein] reductase: T303_03095.
(19) (3R)-3-Hydroxydodecanoyl-[acyl-carrier protein] => trans-Dodec-2-enoyl-[acp]. (3R)-3-Hydroxydodecanoyl-[acyl-carrier protein] <=> trans-Dodec-2-enoyl-[acp] + H2O (R04965, EC 4.2.1.59). Catalysed by 3-hydroxyacyl-[acyl-carrier-protein] dehydratase: T303_03110.
(20) trans-Dodec-2-enoyl-[acp] => Dodecanoyl-[acyl-carrier protein]. Dodecanoyl-[acyl-carrier protein] + NAD+ <=> trans-Dodec-2-enoyl-[acp] + NADH + H+ (R04724, EC 1.3.1.9). Catalysed by enoyl-[acyl-carrier protein] reductase II: T303_03085.
(21) Dodecanoyl-[acyl-carrier protein] + Malonyl-[acyl-carrier protein] => 3-Oxotetradecanoyl-[acp]. Dodecanoyl-[acyl-carrier protein] + Malonyl-[acyl-carrier protein] <=> 3-Oxotetradecanoyl-[acp] + CO2 + Acyl-carrier protein (R04726, EC 2.3.1.179). Catalysed by 3-oxoacyl-[acyl-carrier-protein] synthase II: T303_03100.
(22) 3-Oxotetradecanoyl-[acp] => (3R)-3-Hydroxytetradecanoyl-[acyl-carrier protein]. (3R)-3-Hydroxytetradecanoyl-[acyl-carrier protein] + NADP+ <=> 3-Oxotetradecanoyl-[acp] + NADPH + H+ (R04566, EC 1.1.1.100). Catalysed by 3-oxoacyl-[acyl-carrier protein] reductase: T303_03095.
(23) (3R)-3-Hydroxytetradecanoyl-[acyl-carrier protein] => trans-Tetradec-2-enoyl-[acp]. (3R)-3-Hydroxytetradecanoyl-[acyl-carrier protein] <=> trans-Tetradec-2-enoyl-[acp] + H2O (R04568, EC 4.2.1.59). Catalysed by 3-hydroxyacyl-[acyl-carrier-protein] dehydratase: T303_03110.
(24) trans-Tetradec-2-enoyl-[acp] => Tetradecanoyl-[acp]. Tetradecanoyl-[acp] + NAD+ <=> trans-Tetradec-2-enoyl-[acp] + NADH + H+ (R04966, EC 1.3.1.9). Catalysed by enoyl-[acyl-carrier protein] reductase II: T303_03085.
(25) Tetradecanoyl-[acp] + Malonyl-[acyl-carrier protein] => 3-Oxohexadecanoyl-[acp]. Tetradecanoyl-[acp] + Malonyl-[acyl-carrier protein] <=> 3-Oxohexadecanoyl-[acp] + CO2 + Acyl-carrier protein (R04968, EC 2.3.1.179). Catalysed by 3-oxoacyl-[acyl-carrier-protein] synthase II: T303_03100.
(26) 3-Oxohexadecanoyl-[acp] => (3R)-3-Hydroxypalmitoyl-[acyl-carrier protein]. (3R)-3-Hydroxypalmitoyl-[acyl-carrier protein] + NADP+ <=> 3-Oxohexadecanoyl-[acp] + NADPH + H+ (R04543, EC 1.1.1.100). Catalysed by 3-oxoacyl-[acyl-carrier protein] reductase: T303_03095.
(27) (3R)-3-Hydroxypalmitoyl-[acyl-carrier protein] => trans-Hexadec-2-enoyl-[acp]. (3R)-3-Hydroxypalmitoyl-[acyl-carrier protein] <=> trans-Hexadec-2-enoyl-[acp] + H2O (R04544, EC 4.2.1.59). Catalysed by 3-hydroxyacyl-[acyl-carrier-protein] dehydratase: T303_03110.
(28) trans-Hexadec-2-enoyl-[acp] => Hexadecanoyl-[acp]. Hexadecanoyl-[acp] + NAD+ <=> trans-Hexadec-2-enoyl-[acp] + NADH + H+ (R04969, EC 1.3.1.9). Catalysed by enoyl-[acyl-carrier protein] reductase II: T303_03085.

Fatty acid biosynthesis, initiation (module M00082, complete in this genome):
(1) Acetyl-CoA => Malonyl-CoA. ATP + Acetyl-CoA + HCO3- <=> ADP + Orthophosphate + Malonyl-CoA (R00742, EC 6.4.1.2). Catalysed by acetyl-CoA carboxylase, biotin carboxylase subunit: T303_03115; acetyl-CoA carboxylase carboxyl transferase subunit alpha: T303_03125; acetyl-CoA carboxylase carboxyl transferase subunit beta: T303_03120; acetyl-CoA carboxylase biotin carboxyl carrier protein: T303_03105.
(2) Malonyl-CoA => Malonyl-[acyl-carrier protein]. Malonyl-CoA + Acyl-carrier protein <=> CoA + Malonyl-[acyl-carrier protein] (R01626, EC 2.3.1.39). Catalysed by [acyl-carrier-protein] S-malonyltransferase: T303_03090.
(3) From the substrate of step 1: Acetyl-CoA => Acetyl-[acyl-carrier protein]. Reaction R01624.
(4) Acetyl-[acyl-carrier protein] + Malonyl-[acyl-carrier protein] => Acetoacetyl-[acp]. Reaction R04355 (T303_03100), as in step 1 of module M00083.
  Alternative to steps 3-4: Acetyl-CoA + Malonyl-[acyl-carrier protein] => Acetoacetyl-[acp]. Acetyl-CoA + Malonyl-[acyl-carrier protein] <=> Acetoacetyl-[acp] + CoA + CO2 (R10707, EC 2.3.1.180). Catalysed by 3-oxoacyl-[acyl-carrier-protein] synthase III: T303_03075.

Further reactions:
  Hexadecanoyl-[acp] => 3-Oxostearoyl-[acp]. Hexadecanoyl-[acp] + Malonyl-[acyl-carrier protein] <=> 3-Oxostearoyl-[acp] + Acyl-carrier protein + CO2 (R07762, EC 2.3.1.179). Catalysed by 3-oxoacyl-[acyl-carrier-protein] synthase II: T303_03100.
  3-Oxostearoyl-[acp] => (3R)-3-Hydroxyoctadecanoyl-[acyl-carrier protein]. 3-Oxostearoyl-[acp] + NADPH + H+ <=> (3R)-3-Hydroxyoctadecanoyl-[acyl-carrier protein] + NADP+ (R07763, EC 1.1.1.100). Catalysed by 3-oxoacyl-[acyl-carrier protein] reductase: T303_03095.
  (3R)-3-Hydroxyoctadecanoyl-[acyl-carrier protein] => (2E)-Octadecenoyl-[acp]. (3R)-3-Hydroxyoctadecanoyl-[acyl-carrier protein] <=> (2E)-Octadecenoyl-[acp] + H2O (R07764, EC 2.3.1.-, 4.2.1.-). Catalysed by 3-hydroxyacyl-[acyl-carrier-protein] dehydratase: T303_03110.
  (2E)-Octadecenoyl-[acp] => Octadecanoyl-[acyl-carrier protein]. (2E)-Octadecenoyl-[acp] + NADH + H+ <=> Octadecanoyl-[acyl-carrier protein] + NAD+ (R07765, EC 1.3.1.9). Catalysed by enoyl-[acyl-carrier protein] reductase II: T303_03085.

Modules complete in this genome:
  Fatty acid biosynthesis, initiation (M00082)
  Fatty acid biosynthesis, elongation (M00083)
